Biosynthesis of ansamycins in Candidatus Carsonella ruddii CE isolate Thao2000
Subsystem of Path2Models BMID000000142126, a genome-scale metabolic model of Candidatus Carsonella ruddii CE isolate Thao2000. It holds 1 reaction and 1 gene.
The model assigns no subsystems; reactions are grouped by the KEGG pathway of their KEGG reaction, so a group may be only a fragment of its pathway. Arrows are two-way because the pipeline did not curate directions.

- sedoheptulose 7-phosphate(2-) + 1-deoxy-1-imino-D-erythrose 4-phosphate ⇌ 3-amino-3-deoxy-D-fructose 6-phosphate + D-ribose 5-phosphate in the intracellular. sedoheptulose-7-phosphate:D-glyceraldehyde-3-phosphate glycolaldehydetransferase (EC 2.2.1.-, 2.2.1.1), encoded by A33U_012.